Miscellaneous in Escherichia coli B185
Subsystem of AGORA2 Escherichia coli B185, a genome-scale metabolic model of Escherichia coli B185, version 2.01. It holds 16 reactions and 32 genes.

- ADP + beta-L-Aldose 1-phosphate <=> ADP-aldose + phosphate in the cytosol. ADP:alpha-D-aldose-1-phosphate adenylyltransferase, encoded by WP_001090361.1.
- Amide + H2O <=> R total + Ammonium in the cytosol. Amide hydrolase, encoded by ECDG_RS03175 or WP_001308192.1.
- 2,3-bisphosphonato-D-glycerate(5-) + ATP + H+ <=> ADP + Cyclic 2,3-bisphospho-D-glycerate + phosphate in the cytosol. cyclic 2,3-diphosphoglycerate synthase, encoded by ECDG_RS10325 or WP_001219242.1.
- L-arginine + Glyceraldehyde 3-phosphate <=> H+ + L-N2-(2-Carboxyethyl)arginine + phosphate in the cytosol. D-Glyceraldehyde 3-phosphate phosphatase, encoded by WP_000357259.1 or ECDG_RS07280.
- CO2 + H2O <=> H+ + Bicarbonate in the cytosol. Carboxylic Acid Dissociation (EC 4.2.1.1), encoded by WP_000651598.1 or ECDG_RS00465 or ECDG_RS22095 or WP_000658659.1.
- Peptidylproline-(Omega=0) <=> Peptidylproline-(Omega=180) in the cytosol. Peptidylproline Cis-Trans-Isomerase (EC 5.2.1.8), encoded by WP_000969361.1 or WP_000861334.1.
- N-Substituted-Aminoacyl-tRNA + H2O => N-Substituted-Amino-Acid + tRNA in the cytosol. Aminoacyl-tRNA Aminoacylhydrolase (EC 3.1.1.29), encoded by ECDG_RS04030.
- Peptide-2-[3-Carboxy-3-(Methylammonio)Propyl]-L-Histidine + S-Adenosyl-L-homocysteine + H+ <=> Peptide-2-(3-Carboxy-3-Aminopropyl)-L-Histidine + S-Adenosyl-L-methionine in the cytosol. S-Adenosyl-L-Methionine:2- (3-Carboxy-3-Aminopropyl)-L-Histidine Methyltransferase (EC 2.1.1.98), encoded by ECDG_RS18465 or WP_000838081.1 or WP_000068706.1.
- 2-Hydroxymethylnaphthalene + NAD+ <=> 2-Naphthaldehyde + H+ + NADH in the cytosol. alcohol:NAD+ oxidoreductase, encoded by ECDG_RS17520 or WP_000645209.1 or ECDG_RS05270 or ECDG_RS01705 or ECDG_RS16060 or ECDG_RS22155 or WP_001058802.1.
- 1-Hydroxymethylnaphthalene + NAD+ <=> 1-Naphthaldehyde + H+ + NADH in the cytosol. alcohol:NAD+ oxidoreductase, encoded by WP_001058802.1 or ECDG_RS22155 or ECDG_RS16060 or ECDG_RS01705 or WP_000645209.1 or ECDG_RS05270 or ECDG_RS17520.
- H2O + Phosphate monoester <=> H+ + alcohol + phosphate in the cytosol. Orthophosphoric-monoester phosphohydrolase (alkaline optimum), encoded by WP_000114270.1.
- NAD+ + Peptide diphthamide <=> H+ + Nicotinamide + Peptide N-(ADP-D-ribosyl)diphthamide in the cytosol. NAD+:peptide-diphthamide N-(ADP-D-ribosyl)transferase, encoded by WP_000477811.1 or ECDG_RS01250.
- Primary alcohol + NAD+ <=> Aldehyde + H+ + NADH in the cytosol. primary_alcohol:NAD+ oxidoreductase, encoded by WP_001058802.1 or ECDG_RS17520 or WP_000645209.1 or ECDG_RS05270 or ECDG_RS22155 or ECDG_RS16060 or ECDG_RS01705.
- [Acetyl-CoA carboxylase] phosphate + H2O <=> [Acetyl-CoA carboxylase] + H+ + phosphate in the cytosol. [Acetyl-CoA carboxylase] phosphate phosphohydrolase, encoded by WP_000482901.1 or WP_000057871.1.
- Hydrogen peroxide + methanol => formaldehyde + 2 H2O in the cytosol. Peroxidase (Multiple Substrates) (EC 1.11.1.21, 1.11.1.6, 1.11.1.7), encoded by (ECDG_RS03245 or ECDG_RS15005) or (WP_001199119.1 or ECDG_RS03245).
- Secondary alcohol + NAD+ <=> H+ + Ketone + NADH in the cytosol. Secondary_alcohol:NAD+ oxidoreductase, encoded by ECDG_RS16060 or ECDG_RS22155 or ECDG_RS01705 or ECDG_RS05270 or WP_000645209.1 or ECDG_RS17520 or WP_001058802.1.